A KEGG organism pathway
Organism: Escherichia coli O7:K1 CE10 (Prokaryotes > Bacteria > Enterobacteria > Escherichia)
Genes are placed on KEGG's reference pathway by orthology. The organism may not use every step.

[Reactions]
* 5-Oxoproline => L-Glutamate. ATP + 5-Oxoproline + 2 H2O <=> ADP + Orthophosphate + L-Glutamate (R00251, EC 3.5.2.9). Catalysed by 5-oxoprolinase (ATP-hydrolysing) subunit A: ybgL (CE10_0695); 5-oxoprolinase (ATP-hydrolysing) subunit B: ybgJ (CE10_0693); 5-oxoprolinase (ATP-hydrolysing) subunit C: ybgK (CE10_0694).
* Glutathione => Cys-Gly + L-Glutamate. Glutathione + H2O <=> Cys-Gly + L-Glutamate (R00494, EC 3.4.19.13). Catalysed by gamma-glutamyltranspeptidase / glutathione hydrolase: ggt (CE10_3968).
* Glutathione + L-Amino acid => (5-L-Glutamyl)-L-amino acid + Cys-Gly. Glutathione + L-Amino acid <=> Cys-Gly + (5-L-Glutamyl)-L-amino acid (R01262, EC 2.3.2.2). Catalysed by gamma-glutamyltranspeptidase / glutathione hydrolase: ggt.
* R-S-Glutathione => R-S-Cysteinylglycine + L-Glutamate. R-S-Glutathione + H2O <=> R-S-Cysteinylglycine + L-Glutamate (R03916, EC 2.3.2.2). Catalysed by gamma-glutamyltranspeptidase / glutathione hydrolase: ggt.
* Glutathione <=> Cys-Gly + 5-Oxoproline (R11861, EC 4.3.2.7). Catalysed by glutathione-specific gamma-glutamylcyclotransferase: chaC (CE10_1396).

The pathway described above: Glutathione metabolism - Escherichia coli O7:K1 CE10
KEGG pathway eoc00480
Class: Metabolism > Metabolism of other amino acids

[Modules complete in this genome]
* Glutathione biosynthesis, glutamate => glutathione (M00118)
